chorismate biosynthesis from 3-dehydroquinate in an organism or community that the file does not name
Subsystem of output_orthofinder_from_LF82 (PaulineGHG/aucomana), a genome-scale metabolic model of an organism or community that the file does not name. It holds 5 reactions and 7 genes.

- 3-dehydroquinate <-> 3-dehydroshikimate + H2O in the cytosol. 3-dehydroquinate dehydratase, encoded by ECIAI1_1746.
- H+ + 3-dehydroshikimate + NADPH -> shikimate + NADP+ in the cytosol. Quinate/shikimate dehydrogenase, encoded by (ECIAI1_3431) or (ECIAI1_1745).
- shikimate + ATP -> H+ + shikimate 3-phosphate + ADP in the cytosol. Shikimate kinase 1, encoded by (ECIAI1_3528) or (ECIAI1_0388).
- shikimate 3-phosphate + phosphoenolpyruvate <-> 5-enolpyruvoyl-shikimate 3-phosphate + phosphate in the cytosol. 3-phosphoshikimate 1-carboxyvinyltransferase, encoded by ECIAI1_0948.
- 5-enolpyruvoyl-shikimate 3-phosphate -> chorismate + phosphate in the cytosol. chorismate synthase, encoded by ECIAI1_2406.